Chlamydophila_pneumoniae_AR39_SEED_model (yw595/SEED): Purine metabolism
Organism: Chlamydia pneumoniae AR39
9 reactions and 4 genes.
The model file names no subsystems; reactions are grouped by the subsystem or pathway that their identifiers have in BiGG, VMH, KEGG or MetaCyc, so a group may be only a fragment of its pathway.

1. Ribonucleotide reductase: GDP (rxn05233), EC 1.17.4.1
   GDP + trdrd -> H2O + dGDP + trdox  (cytosol)
   Genes: peg.837 and peg.838

2. ATP:nucleoside-diphosphate phosphatransferase (rxn01353), EC 2.7.4.6
   ATP + dGDP <-> ADP + dGTP  (cytosol)
   Genes: peg.125

3. Ribonucleotide reductase: ADP (rxn05231), EC 1.17.4.1
   ADP + trdrd -> H2O + dADP + trdox  (cytosol)
   Genes: peg.837 and peg.838

4. ATP:nucleoside-diphosphate phosphatransferase (rxn00839), EC 2.7.4.6
   ATP + dADP <-> ADP + dATP  (cytosol)
   Genes: peg.125

5. ATP phosphohydrolase (protein-secreting) (rxn00062), EC 3.6.1.3
   H2O + ATP -> ADP + Phosphate + H+  (cytosol)
   Genes: none (spontaneous)

6. rxn04457
   H+ + 5-Hydroxy-2-oxo-4-ureido-2,5-dihydro-1H-imidazole-5-carboxylate -> CO2 + (R)-Allantoin  (cytosol)
   Genes: none (spontaneous)

7. rxn04456, EC 4.1.1.-
   H+ + 5-Hydroxy-2-oxo-4-ureido-2,5-dihydro-1H-imidazole-5-carboxylate -> CO2 + Allantoin  (cytosol)
   Genes: none (spontaneous)

8. ATP:adenosine 5'-phosphotransferase (rxn00134), EC 2.7.1.74
   ATP + Adenosine <-> ADP + AMP  (cytosol)
   Genes: GAPFILLING

9. ATP:inosine 5'-phosphotransferase (rxn00914), EC 2.7.1.73
   ATP + Guanosine <-> ADP + GMP  (cytosol)
   Genes: GAPFILLING